One subsystem of Anaeromyxobacter dehalogenans 2CP-C (ModelSEED/ProjectNotebooks), a genome-scale metabolic model of Anaeromyxobacter dehalogenans: 18 reactions and 5 genes.
The model file names no subsystems; reactions are grouped by the subsystem or pathway that their identifiers have in BiGG, VMH, KEGG or MetaCyc, so a group may be only a fragment of its pathway.

1. (S)-3-Hydroxydodecanoyl-CoA hydro-lyase, EC 4.2.1.17, 4.2.1.74
   (S)-3-Hydroxydodecanoyl-CoA ⇌ (2E)-Dodecenoyl-CoA + H2O  (cytosol)
   Genes: peg_406 or peg_1848

2. (S)-3-Hydroxytetradecanoyl-CoA:NAD+ oxidoreductase, EC 1.1.1.211, 1.1.1.35
   NAD + (S)-3-Hydroxytetradecanoyl-CoA ⇌ H+ + NADH + 3-Oxotetradecanoyl-CoA  (cytosol)
   Genes: peg_1662

3. Lauroyl-CoA:acetyl-CoA C-acyltransferase, EC 2.3.1.16
   Acetyl-CoA + Lauroyl-CoA ⇌ 3-Oxotetradecanoyl-CoA + CoA  (cytosol)
   Genes: peg_62 or peg_357

4. (S)-Hydroxyhexanoyl-CoA hydro-lyase, EC 4.2.1.-, 4.2.1.17, 4.2.1.74
   (S)-Hydroxyhexanoyl-CoA ⇌ (2E)-Hexenoyl-CoA + H2O  (cytosol)
   Genes: peg_406 or peg_1848

5. (S)-3-Hydroxyhexadecanoyl-CoA hydro-lyase, EC 4.2.1.17, 4.2.1.74
   (S)-3-Hydroxyhexadecanoyl-CoA ⇌ (2E)-Hexadecenoyl-CoA + H2O  (cytosol)
   Genes: peg_406 or peg_1848

6. (S)-Hydroxydecanoyl-CoA:NAD+ oxidoreductase, EC 1.1.1.211, 1.1.1.35
   (S)-Hydroxydecanoyl-CoA + NAD ⇌ 3-Oxodecanoyl-CoA + H+ + NADH  (cytosol)
   Genes: peg_1662

7. Octanoyl-CoA:acetyl-CoA C-acyltransferase, EC 2.3.1.16
   Octanoyl-CoA + Acetyl-CoA ⇌ 3-Oxodecanoyl-CoA + CoA  (cytosol)
   Genes: peg_62 or peg_357

8. Decanoyl-CoA:acetyl-CoA C-acyltransferase, EC 2.3.1.16
   Acetyl-CoA + Decanoyl-CoA ⇌ 3-Oxododecanoyl-CoA + CoA  (cytosol)
   Genes: peg_62 or peg_357

9. (S)-3-Hydroxydodecanoyl-CoA:NAD+ oxidoreductase, EC 1.1.1.211, 1.1.1.35
   NAD + (S)-3-Hydroxydodecanoyl-CoA ⇌ 3-Oxododecanoyl-CoA + H+ + NADH  (cytosol)
   Genes: peg_1662

10. (S)-3-Hydroxytetradecanoyl-CoA hydro-lyase, EC 4.2.1.17, 4.2.1.74
   (S)-3-Hydroxytetradecanoyl-CoA ⇌ (2E)-Tetradecenoyl-CoA + H2O  (cytosol)
   Genes: peg_406 or peg_1848

11. Hexanoyl-CoA:acetyl-CoA C-acyltransferase, EC 2.3.1.16
   Acetyl-CoA + Hexanoyl-CoA ⇌ CoA + 3-Oxooctanoyl-CoA  (cytosol)
   Genes: peg_62 or peg_357

12. (S)-Hydroxyoctanoyl-CoA:NAD+ oxidoreductase, EC 1.1.1.211, 1.1.1.35
   (S)-Hydroxyoctanoyl-CoA + NAD ⇌ H+ + NADH + 3-Oxooctanoyl-CoA  (cytosol)
   Genes: peg_1662

13. (S)-Hydroxyoctanoyl-CoA hydro-lyase, EC 4.2.1.17, 4.2.1.74
   (S)-Hydroxyoctanoyl-CoA ⇌ (2E)-Octenoyl-CoA + H2O  (cytosol)
   Genes: peg_406 or peg_1848

14. (S)-Hydroxydecanoyl-CoA hydro-lyase, EC 4.2.1.17, 4.2.1.74
   (S)-Hydroxydecanoyl-CoA ⇌ (2E)-Decenoyl-CoA + H2O  (cytosol)
   Genes: peg_406 or peg_1848

15. (S)-Hydroxyhexanoyl-CoA:NAD+ oxidoreductase, EC 1.1.1.211, 1.1.1.35
   NAD + (S)-Hydroxyhexanoyl-CoA ⇌ 3-Oxohexanoyl-CoA + H+ + NADH  (cytosol)
   Genes: peg_1662

16. Acetyl-CoA:acetyl-CoA C-acetyltransferase, EC 2.3.1.16, 2.3.1.9
   Acetyl-CoA + Butyryl-CoA ⇌ 3-Oxohexanoyl-CoA + CoA  (cytosol)
   Genes: peg_62 or peg_357

17. (S)-3-Hydroxyhexadecanoyl-CoA:NAD+ oxidoreductase, EC 1.1.1.211, 1.1.1.35
   (S)-3-Hydroxyhexadecanoyl-CoA + NAD ⇌ H+ + NADH + 3-Oxopalmitoyl-CoA  (cytosol)
   Genes: peg_1662

18. myristoyl-CoA:acetylCoA C-myristoyltransferase, EC 2.3.1.155, 2.3.1.16
   Myristoyl-CoA + Acetyl-CoA ⇌ CoA + 3-Oxopalmitoyl-CoA  (cytosol)
   Genes: peg_62 or peg_357

Genes: peg_406, peg_1848, peg_1662, peg_62, peg_357

Subsystem: Fatty acid elongation